Glutathione metabolism in Limosilactobacillus reuteri
Subsystem of Lactobacillus reuteri strain 105d (Tjmoutinho/Lactobacillus), a genome-scale metabolic model of Limosilactobacillus reuteri. It holds 4 reactions and 6 genes.
The model file names no subsystems; reactions are grouped by the subsystem or pathway that their identifiers have in BiGG, VMH, KEGG or MetaCyc, so a group may be only a fragment of its pathway.

1. L-cysteinylglycine dipeptidase, EC 3.4.11.1, 3.4.11.2, 3.4.11.23
   H2O + Cys-Gly <-> Glycine + L-Cysteine  (cytosol)
   Genes: (1598_._343_._peg_._1599 or 1598_._343_._peg_._1946) or 1598_._343_._peg_._1996

2. L-Glutamate:L-cysteine gamma-ligase (ADP-forming), EC 6.3.2.2
   ATP + L-Glutamate + L-Cysteine -> ADP + Phosphate + H+ + gamma-Glutamylcysteine  (cytosol)
   Genes: 1598_._343_._peg_._1145 or 1598_._343_._peg_._1609

3. glutathione gamma-glutamylaminopeptidase, EC 2.3.2.2, 3.4.19.13
   L-Glutamate + Cys-Gly -> H2O + GSH  (cytosol)

4. Thiosulfate:thiol sulfurtransferase, EC 2.8.1.3
   2 GSH + H2S2O3 <-> H+ + Sulfite + Oxidized glutathione + H2S  (cytosol)
   Genes: 1598_._343_._peg_._1884

Genes: 1598_._343_._peg_._1145, 1598_._343_._peg_._1609, 1598_._343_._peg_._1599, 1598_._343_._peg_._1946, 1598_._343_._peg_._1996, 1598_._343_._peg_._1884